Glutamate metabolism in Escherichia coli BL21
Subsystem of AGORA2 Escherichia coli BL21, a genome-scale metabolic model of Escherichia coli BL21, version 2.01. It holds 10 reactions and 15 genes.

1. glutamate racemase (GLUR), EC 5.1.1.3
   D-Glutamate <=> L-glutamate  (cytosol)
   Genes: 511693.5.4069.peg

2. 4-aminobutyrate transaminase (ABTAr), EC 2.6.1.19
   4-Aminobutanoate + 2-Oxoglutarate <=> L-glutamate + Succinic semialdehyde  (cytosol)
   Genes: SR36_RS12920 or SR36_RS06640

3. L-Alanine Transaminase (ALATA_L), EC 2.6.1.2
   2-Oxoglutarate + L-alanine <=> L-glutamate + Pyruvate  (cytosol)
   Genes: 511693.5.2326.peg

4. Glutamine Synthetase (GLNS), EC 6.3.1.2
   ATP + L-glutamate + Ammonium => ADP + L-glutamine + H+ + phosphate  (cytosol)
   Genes: 511693.5.3959_18.peg

5. glutaminase (GLUN), EC 1.4.1.13, 1.4.7.1, 3.5.1.2, 3.5.1.38, 4.3.3.6, 6.3.4.2, 6.3.5.2, 6.3.5.4, 6.3.5.5
   L-glutamine + H2O => L-glutamate + Ammonium  (cytosol)
   Genes: 511693.5.1598.peg or 511693.5.474.peg

6. Glutamate Decarboxylase (GLUDC), EC 4.1.1.15
   L-glutamate + H+ => 4-Aminobutanoate + CO2  (cytosol)
   Genes: SR36_RS17375 or SR36_RS07515

7. L-Glutamate:NADP+ oxidoreductase (transaminating) (GLUOX), EC 1.4.1.13
   2 L-glutamate + NADP+ <=> 2-Oxoglutarate + L-glutamine + H+ + NADPH  (cytosol)
   Genes: SR36_RS15820 and (SR36_RS12830 or SR36_RS15825)

8. glutamate synthase (NADH2) (GLUSx), EC 1.4.1.13
   2-Oxoglutarate + L-glutamine + H+ + NADH => 2 L-glutamate + NAD+  (cytosol)
   Genes: 511693.5.3233_1.peg or 511693.5.3234_2.peg

9. 1-pyrroline-5-carboxylate dehydrogenase (P5CD), EC 1.5.1.12
   1-Pyrroline-5-carboxylate + 2 H2O + NAD+ => L-glutamate + H+ + NADH  (cytosol)
   Genes: SR36_RS05195

10. 1-pyrroline-5-carboxylate dehydrogenase (PUTA3), EC 1.5.1.12
   L-Glutamate 5-semialdehyde + H2O + NAD+ => L-glutamate + 2 H+ + NADH  (cytosol)
   Genes: SR36_RS05195